One subsystem of GCA_013009555.1 (dienerlab/2026_strain_course), a genome-scale metabolic model of an organism or community that the file does not name: 90 reactions and 15 genes.

1. L-Leucine:2-oxoglutarate aminotransferase, EC 2.6.1.42
   2-Oxoglutarate + L-Leucine <=> L-Glutamate + 4MOP  (cytosol)
   Genes: CP046176_1_3514

2. L-Valine:2-oxoglutarate aminotransferase, EC 2.6.1.42
   2-Oxoglutarate + L-Valine <=> L-Glutamate + 3-Methyl-2-oxobutanoate  (cytosol)
   Genes: CP046176_1_3514

3. L-Isoleucine:2-oxoglutarate aminotransferase, EC 2.6.1.42
   2-Oxoglutarate + L-Isoleucine <=> L-Glutamate + 3MOP  (cytosol)
   Genes: CP046176_1_3514

4. (S)-3-methyl-2-oxopentanoate:NAD+ 2-oxidoreductase (CoA-methylbutanoylating), EC 1.2.1.25
   NAD + CoA + 3MOP => CO2 + NADH + 2-Methylbutyryl-CoA  (cytosol)
   Genes: CP046176_1_781 or CP046176_1_782

5. 3-methyl-2-oxobutanoate:NAD+ oxidoreductase (CoA-mehtylpropanoylating), EC 1.2.1.25
   NAD + CoA + 3-Methyl-2-oxobutanoate => CO2 + NADH + Isobutyryl-CoA  (cytosol)
   Genes: CP046176_1_781 or CP046176_1_782

6. 4-methyl-2-oxopentanoate:NAD+ oxidoreductase (CoA-mehtylpropanoylating), EC 1.2.1.25
   NAD + CoA + 4MOP => CO2 + NADH + Isovaleryl-CoA  (cytosol)
   Genes: CP046176_1_781 or CP046176_1_782

7. Dodecanoyl-[acyl-carrier protein]:malonyl-CoA C-acyltransferase(decarboxylating, oxoacyl- and enoyl-reducing), EC 2.3.1.85, 2.3.1.86
   H+ + NADH + (2E)-Dodecenoyl-[acp] => NAD + Dodecanoyl-ACP  (cytosol)
   Genes: CP046176_1_1600 or CP046176_1_1691 or CP046176_1_345

8. dodecanoyl-[acyl-carrier-protein]:malonyl-[acyl-carrier-protein] C-acyltransferase (decarboxylating), EC 2.3.1.85, 2.3.1.86
   H+ + Dodecanoyl-ACP + Malonyl-acyl-carrierprotein- => CO2 + 3-oxotetradecanoyl-acp + ACP  (cytosol)
   Genes: CP046176_1_1600 or CP046176_1_345 or CP046176_1_3685 or CP046176_1_4310 or CP046176_1_4318 or CP046176_1_4351

9. (3R)-3-Hydroxytetradecanoyl-[acyl-carrier-protein]:NADP+ oxidoreductase, EC 2.3.1.85, 2.3.1.86
   NADP + HMA <=> H+ + NADPH + 3-oxotetradecanoyl-acp  (cytosol)
   Genes: CP046176_1_1600 or CP046176_1_345 or CP046176_1_3640 or CP046176_1_4309

10. Dodecanoyl-[acyl-carrier-protein] hydrolase, EC 3.1.2.21
   H2O + Dodecanoyl-ACP => H+ + ACP + ddca  (cytosol)
   Genes: CP046176_1_1267 or CP046176_1_1877

11. (3R)-3-Hydroxybutanoyl-[acyl-carrier-protein] hydro-lyase, EC 4.2.1.59
   (R)-3-Hydroxybutanoyl-[acyl-carrier protein] => H2O + But-2-enoyl-[acyl-carrier protein]  (cytosol)
   Genes: CP046176_1_3335

12. Butyryl-[acyl-carrier protein]:malonyl-CoA C-acyltransferase(decarboxylating, oxoacyl- and enoyl-reducing), EC 2.3.1.85, 2.3.1.86
   H+ + NADH + But-2-enoyl-[acyl-carrier protein] => NAD + Butyryl-ACP  (cytosol)
   Genes: CP046176_1_1600 or CP046176_1_1691 or CP046176_1_345

13. butyryl-[acyl-carrier protein]:malonyl-[acyl-carrier-protein] C-acyltransferase (decarboxylating), EC 2.3.1.85, 2.3.1.86
   H+ + Butyryl-ACP + Malonyl-acyl-carrierprotein- => CO2 + 3-Oxohexanoyl-[acp] + ACP  (cytosol)
   Genes: CP046176_1_1600 or CP046176_1_345 or CP046176_1_3685 or CP046176_1_4310 or CP046176_1_4318 or CP046176_1_4351

14. (3R)-3-Hydroxyhexanoyl-[acyl-carrier-protein]:NADP+ oxidoreductase, EC 2.3.1.85, 2.3.1.86
   NADP + D-3-Hydroxyhexanoyl-[acp] <=> H+ + NADPH + 3-Oxohexanoyl-[acp]  (cytosol)
   Genes: CP046176_1_1600 or CP046176_1_345 or CP046176_1_3640 or CP046176_1_4309

15. Butyryl-[acyl-carrier protein]:malonyl-CoA C-acyltransferase(decarboxylating, oxoacyl- and enoyl-reducing and thioester-hydrolysing), EC 1.3.1.10, 1.3.1.104, 1.3.1.39
   H+ + NADPH + But-2-enoyl-[acyl-carrier protein] => NADP + Butyryl-ACP  (cytosol)
   Genes: CP046176_1_1691

16. 3-hydroxyacyl-[acyl-carrier-protein] dehydratase (n-C4:0), EC 4.2.1.59
   (R)-3-Hydroxyacyl-[acyl-carrier protein] <=> H2O + But-2-enoyl-[acyl-carrier protein]  (cytosol)
   Genes: CP046176_1_3335

17. (3R)-3-Hydroxybutanoyl-[acyl-carrier-protein] hydro-lyase, EC 2.3.1.85, 2.3.1.86
   D-3-Hydroxyhexanoyl-[acp] <=> H2O + (2E)-Hexenoyl-[acp]  (cytosol)
   Genes: CP046176_1_1600 or CP046176_1_3335 or CP046176_1_345

18. Hexanoyl-[acyl-carrier protein]:malonyl-CoA C-acyltransferase(decarboxylating, oxoacyl- and enoyl-reducing), EC 2.3.1.85, 2.3.1.86
   H+ + NADH + (2E)-Hexenoyl-[acp] => NAD + Hexanoyl-ACP  (cytosol)
   Genes: CP046176_1_1600 or CP046176_1_1691 or CP046176_1_345

19. hexanoyl-[acyl-carrier protein]:malonyl-[acyl-carrier-protein] C-acyltransferase (decarboxylating), EC 2.3.1.85, 2.3.1.86
   H+ + Hexanoyl-ACP + Malonyl-acyl-carrierprotein- => CO2 + 3-oxooctanoyl-acp + ACP  (cytosol)
   Genes: CP046176_1_1600 or CP046176_1_345 or CP046176_1_3685 or CP046176_1_4310 or CP046176_1_4318 or CP046176_1_4351

20. (3R)-3-Hydroxyoctanoyl-[acyl-carrier-protein]:NADP+ oxidoreductase, EC 2.3.1.85, 2.3.1.86
   NADP + (R)-3-Hydroxyoctanoyl-[acyl-carrier protein] <=> H+ + NADPH + 3-oxooctanoyl-acp  (cytosol)
   Genes: CP046176_1_1600 or CP046176_1_345 or CP046176_1_3640 or CP046176_1_4309

21. Hexanoyl-[acyl-carrier protein]:oxoacyl- and enoyl-reducing and thioester-hydrolysing), EC 2.3.1.85, 2.3.1.86
   H+ + NADPH + (2E)-Hexenoyl-[acp] => NADP + Hexanoyl-ACP  (cytosol)
   Genes: CP046176_1_1600 or CP046176_1_1691 or CP046176_1_345

22. (3R)-3-Hydroxypalmitoyl-[acyl-carrier-protein] hydro-lyase, EC 2.3.1.85, 2.3.1.86
   R-3-hydroxypalmitoyl-acyl-carrierprotein- <=> H2O + (2E)-Hexadecenoyl-[acp]  (cytosol)
   Genes: CP046176_1_1600 or CP046176_1_3335 or CP046176_1_345

23. Hexadecanoyl-[acyl-carrier protein]:malonyl-CoA C-acyltransferase(decarboxylating, oxoacyl- and enoyl-reducing), EC 2.3.1.85, 2.3.1.86
   H+ + NADH + (2E)-Hexadecenoyl-[acp] => NAD + hexadecanoyl-acp  (cytosol)
   Genes: CP046176_1_1600 or CP046176_1_1691 or CP046176_1_345

24. Hexadecanoyl-[acyl-carrier protein:malonyl-CoA C-acyltransferase(decarboxylating, oxoacyl- and enoyl-reducing and thioester-hydrolysing), EC 2.3.1.85, 2.3.1.86
   H+ + NADPH + (2E)-Hexadecenoyl-[acp] => NADP + hexadecanoyl-acp  (cytosol)
   Genes: CP046176_1_1600 or CP046176_1_1691 or CP046176_1_345

25. trans hexadecenoyl-[acp] reductase, EC 1.3.1.9
   H+ + NADH + (2E)-Hexadecenoyl-[acp] => NAD + Palmitoyl-ACP  (cytosol)
   Genes: CP046176_1_1691

26. trans hexadecenoyl-[acp] reductase (NADPH, B-specific), EC 1.3.1.10, 1.3.1.104, 1.3.1.39
   H+ + NADPH + (2E)-Hexadecenoyl-[acp] <=> NADP + Palmitoyl-ACP  (cytosol)
   Genes: CP046176_1_1691

27. (3R)-3-Hydroxybutanoyl-[acyl-carrier-protein] hydro-lyase, EC 2.3.1.85, 2.3.1.86
   (R)-3-Hydroxyoctanoyl-[acyl-carrier protein] => H2O + (2E)-Octenoyl-[acp]  (cytosol)
   Genes: CP046176_1_1600 or CP046176_1_3335 or CP046176_1_345

28. Octanoyl-[acyl-carrier protein]:malonyl-CoA C-acyltransferase(decarboxylating, oxoacyl- and enoyl-reducing), EC 2.3.1.85, 2.3.1.86
   H+ + NADH + (2E)-Octenoyl-[acp] => NAD + Octanoyl-ACP  (cytosol)
   Genes: CP046176_1_1600 or CP046176_1_1691 or CP046176_1_345

29. Octanoyl-[acyl-carrier protein]:malonyl-[acyl-carrier-protein] C-acyltransferase (decarboxylating), EC 2.3.1.85, 2.3.1.86
   H+ + Octanoyl-ACP + Malonyl-acyl-carrierprotein- => CO2 + 3-oxodecanoyl-acp + ACP  (cytosol)
   Genes: CP046176_1_1600 or CP046176_1_345 or CP046176_1_3685 or CP046176_1_4310 or CP046176_1_4318 or CP046176_1_4351

30. (3R)-3-Hydroxydecanoyl-[acyl-carrier-protein]:NADP+ oxidoreductase, EC 2.3.1.85, 2.3.1.86
   H+ + NADPH + 3-oxodecanoyl-acp => NADP + (R)-3-Hydroxydecanoyl-[acyl-carrier protein]  (cytosol)
   Genes: CP046176_1_1600 or CP046176_1_345 or CP046176_1_3640 or CP046176_1_4309

31. (3R)-3-Hydroxybutanoyl-[acyl-carrier-protein] hydro-lyase, EC 2.3.1.85, 2.3.1.86
   (R)-3-Hydroxydecanoyl-[acyl-carrier protein] <=> H2O + (2E)-Decenoyl-[acp]  (cytosol)
   Genes: CP046176_1_1600 or CP046176_1_3335 or CP046176_1_345

32. Decanoyl-[acyl-carrier protein]:malonyl-CoA C-acyltransferase(decarboxylating, oxoacyl- and enoyl-reducing), EC 2.3.1.85, 2.3.1.86
   H+ + NADH + (2E)-Decenoyl-[acp] => NAD + Decanoyl-ACP  (cytosol)
   Genes: CP046176_1_1600 or CP046176_1_1691 or CP046176_1_345

33. Decanoyl-[acyl-carrier protein]:malonyl-[acyl-carrier-protein] C-acyltransferase (decarboxylating), EC 2.3.1.85, 2.3.1.86
   H+ + Decanoyl-ACP + Malonyl-acyl-carrierprotein- => CO2 + 3-oxododecanoyl-acp + ACP  (cytosol)
   Genes: CP046176_1_1600 or CP046176_1_345 or CP046176_1_3685 or CP046176_1_4310 or CP046176_1_4318 or CP046176_1_4351

34. (3R)-3-Hydroxydodecanoyl-[acyl-carrier-protein]:NADP+ oxidoreductase, EC 2.3.1.85, 2.3.1.86
   NADP + D-3-Hydroxydodecanoyl-[acp] <=> H+ + NADPH + 3-oxododecanoyl-acp  (cytosol)
   Genes: CP046176_1_1600 or CP046176_1_345 or CP046176_1_3640 or CP046176_1_4309

35. fatty-acyl-ACP hydrolase, EC 3.1.2.14
   H2O + Decanoyl-ACP => H+ + ACP + Decanoate  (cytosol)

36. Decanoyl-[acyl-carrier protein]:malonyl-CoA C-acyltransferase(decarboxylating, oxoacyl- and enoyl-reducing and thioester-hydrolysing), EC 2.3.1.85, 2.3.1.86
   H+ + NADPH + (2E)-Decenoyl-[acp] => NADP + Decanoyl-ACP  (cytosol)
   Genes: CP046176_1_1600 or CP046176_1_1691 or CP046176_1_345

37. fatty-acyl-ACP hydrolase, EC 3.1.2.14
   H2O + Octanoyl-ACP => H+ + ACP + octanoate  (cytosol)

38. Octanoyl-[acyl-carrier protein]:malonyl-CoA C-acyltransferase(decarboxylating, oxoacyl- and enoyl-reducing and thioester-hydrolysing), EC 2.3.1.85, 2.3.1.86
   H+ + NADPH + (2E)-Octenoyl-[acp] => NADP + Octanoyl-ACP  (cytosol)
   Genes: CP046176_1_1600 or CP046176_1_1691 or CP046176_1_345

39. (3R)-3-Hydroxypalmitoyl-[acyl-carrier-protein] hydro-lyase, EC 2.3.1.85, 2.3.1.86
   HMA <=> H2O + (2E)-Tetradecenoyl-[acp]  (cytosol)
   Genes: CP046176_1_1600 or CP046176_1_3335 or CP046176_1_345

40. Tetradecanoyl-[acyl-carrier protein]:malonyl-CoA C-acyltransferase(decarboxylating, oxoacyl- and enoyl-reducing), EC 2.3.1.85, 2.3.1.86
   H+ + NADH + (2E)-Tetradecenoyl-[acp] => NAD + Myristoyl-ACP  (cytosol)
   Genes: CP046176_1_1600 or CP046176_1_1691 or CP046176_1_345

41. Tetradecanoyl-[acyl-carrier protein]:malonyl-[acyl-carrier-protein] C-acyltransferase (decarboxylating), EC 2.3.1.85, 2.3.1.86
   H+ + Myristoyl-ACP + Malonyl-acyl-carrierprotein- => CO2 + 3-oxohexadecanoyl-acp + ACP  (cytosol)
   Genes: CP046176_1_1600 or CP046176_1_345 or CP046176_1_3685 or CP046176_1_4310 or CP046176_1_4318 or CP046176_1_4351

42. (3R)-3-Hydroxypalmitoyl-[acyl-carrier-protein]:NADP+ oxidoreductase, EC 2.3.1.85, 2.3.1.86
   NADP + R-3-hydroxypalmitoyl-acyl-carrierprotein- <=> H+ + NADPH + 3-oxohexadecanoyl-acp  (cytosol)
   Genes: CP046176_1_1600 or CP046176_1_345 or CP046176_1_3640 or CP046176_1_4309

43. fatty-acyl-ACP hydrolase, EC 3.1.2.14
   H2O + Myristoyl-ACP => H+ + ACP + Myristic acid  (cytosol)

44. Tetradecanoyl-[acyl-carrier protein]:malonyl-CoA C-acyltransferase(decarboxylating, oxoacyl- and enoyl-reducing and thioester-hydrolysing), EC 2.3.1.85, 2.3.1.86
   H+ + NADPH + (2E)-Tetradecenoyl-[acp] => NADP + Myristoyl-ACP  (cytosol)
   Genes: CP046176_1_1600 or CP046176_1_1691 or CP046176_1_345

45. (3R)-3-Hydroxybutanoyl-[acyl-carrier protein]:NADP+ oxidoreductase, EC 2.3.1.85, 2.3.1.86
   NADP + (R)-3-Hydroxybutanoyl-[acyl-carrier protein] <=> H+ + NADPH + Acetoacetyl-ACP  (cytosol)
   Genes: CP046176_1_1600 or CP046176_1_345 or CP046176_1_3640 or CP046176_1_4309

46. Acyl-[acyl-carrier-protein]:malonyl-[acyl-carrier-protein] C-acyltransferase (decarboxylating), EC 2.3.1.85, 2.3.1.86
   H+ + Malonyl-acyl-carrierprotein- + Acetyl-ACP => CO2 + Acetoacetyl-ACP + ACP  (cytosol)
   Genes: CP046176_1_1600 or CP046176_1_345 or CP046176_1_3685 or CP046176_1_4310 or CP046176_1_4318 or CP046176_1_4351

47. Dodecanoyl-[acyl-carrier protein]: malonyl-CoA C-acyltransferase(decarboxylating, oxoacyl- and enoyl-reducing and thioester-hydrolysing), EC 2.3.1.85, 2.3.1.86
   H+ + NADPH + (2E)-Dodecenoyl-[acp] => NADP + Dodecanoyl-ACP  (cytosol)
   Genes: CP046176_1_1600 or CP046176_1_1691 or CP046176_1_345

48. 4-methyl-3-oxo-hexanoyl-ACP:NADP+ oxidoreductase, EC 1.1.1.100
   H+ + NADPH + 4-methyl-3-oxo-hexanoyl-ACP <=> NADP + 4-methyl-3-hydroxy-hexanoyl-ACP  (cytosol)
   Genes: CP046176_1_3640 or CP046176_1_4309

49. 6-methyl-3-oxo-octanoyl-ACP:NADP+ oxidoreductase, EC 1.1.1.100
   H+ + NADPH + 6-methyl-3-oxo-octanoyl-ACP <=> NADP + 6-methyl-3-hydroxy-octanoyl-ACP  (cytosol)
   Genes: CP046176_1_3640 or CP046176_1_4309

50. 8-methyl-3-oxo-decanoyl-ACP:NADP+ oxidoreductase, EC 1.1.1.100
   H+ + NADPH + 8-methyl-3-oxo-decanoyl-ACP <=> NADP + 8-methyl-3-hydroxy-decanoyl-ACP  (cytosol)
   Genes: CP046176_1_3640 or CP046176_1_4309

51. 10-methyl-3-oxo-dodecanoyl-ACP:NADP+ oxidoreductase, EC 1.1.1.100
   H+ + NADPH + 10-methyl-3-oxo-dodecanoyl-ACP <=> NADP + 10-methyl-3-hydroxy-dodecanoyl-ACP  (cytosol)
   Genes: CP046176_1_3640 or CP046176_1_4309

52. 12-methyl-3-oxo-tetra-decanoyl-ACP:NADP+ oxidoreductase, EC 1.1.1.100
   H+ + NADPH + 12-methyl-3-oxo-tetra-decanoyl-ACP <=> NADP + 12-methyl-3-hydroxy-tetra-decanoyl-ACP  (cytosol)
   Genes: CP046176_1_3640 or CP046176_1_4309

53. 14-methyl-3-oxo-hexa-decanoyl-ACP:NADP+ oxidoreductase, EC 1.1.1.100
   H+ + NADPH + 14-methyl-3-oxo-hexa-decanoyl-ACP <=> NADP + 14-methyl-3-hydroxy-hexa-decanoyl-ACP  (cytosol)
   Genes: CP046176_1_3640 or CP046176_1_4309

54. 5-methyl-3-oxo-hexanoyl-ACP:NADP+ oxidoreductase, EC 1.1.1.100
   H+ + NADPH + 5-methyl-3-oxo-hexanoyl-ACP <=> NADP + 5-methyl-3-hydroxy-hexanoyl-ACP  (cytosol)
   Genes: CP046176_1_3640 or CP046176_1_4309

55. 7-methyl-3-oxo-octanoyl-ACP:NADP+ oxidoreductase, EC 1.1.1.100
   H+ + NADPH + 7-methyl-3-oxo-octanoyl-ACP <=> NADP + 7-methyl-3-hydroxy-octanoyl-ACP  (cytosol)
   Genes: CP046176_1_3640 or CP046176_1_4309

56. 9-methyl-3-oxo-decanoyl-ACP:NADP+ oxidoreductase, EC 1.1.1.100
   H+ + NADPH + 9-methyl-3-oxo-decanoyl-ACP <=> NADP + 9-methyl-3-hydroxy-decanoyl-ACP  (cytosol)
   Genes: CP046176_1_3640 or CP046176_1_4309

57. 11-methyl-3-oxo-dodecanoyl-ACP:NADP+ oxidoreductase, EC 1.1.1.100
   H+ + NADPH + 11-methyl-3-oxo-dodecanoyl-ACP <=> NADP + 11-methyl-3-hydroxy-dodecanoyl-ACP  (cytosol)
   Genes: CP046176_1_3640 or CP046176_1_4309

58. 13-methyl-3-oxo-tetra-decanoyl-ACP:NADP+ oxidoreductase, EC 1.1.1.100
   H+ + NADPH + 13-methyl-3-oxo-tetra-decanoyl-ACP <=> NADP + 13-methyl-3-hydroxy-tetra-decanoyl-ACP  (cytosol)
   Genes: CP046176_1_3640 or CP046176_1_4309

59. 15-methyl-3-oxo-hexa-decanoyl-ACP:NADP+ oxidoreductase, EC 1.1.1.100
   H+ + NADPH + 15-methyl-3-oxo-hexa-decanoyl-ACP <=> NADP + 15-methyl-3-hydroxy-hexa-decanoyl-ACP  (cytosol)
   Genes: CP046176_1_3640 or CP046176_1_4309

60. 4-methyl-3-oxo-pentanoyl-ACP:NADP+ oxidoreductase, EC 1.1.1.100
   H+ + NADPH + 4-methyl-3-oxo-pentanoyl-ACP <=> NADP + 4-methyl-3-hydroxy-pentanoyl-ACP  (cytosol)
   Genes: CP046176_1_3640 or CP046176_1_4309

61. 6-methyl-3-oxo-heptanoyl-ACP:NADP+ oxidoreductase, EC 1.1.1.100
   H+ + NADPH + 6-methyl-3-oxo-heptanoyl-ACP <=> NADP + 6-methyl-3-hydroxy-heptanoyl-ACP  (cytosol)
   Genes: CP046176_1_3640 or CP046176_1_4309

62. 8-methyl-3-oxo-nonanoyl-ACP:NADP+ oxidoreductase, EC 1.1.1.100
   H+ + NADPH + 8-methyl-3-oxo-nonanoyl-ACP <=> NADP + 8-methyl-3-hydroxy-nonanoyl-ACP  (cytosol)
   Genes: CP046176_1_3640 or CP046176_1_4309

63. 10-methyl-3-oxo-undecanoyl-ACP:NADP+ oxidoreductase, EC 1.1.1.100
   H+ + NADPH + 10-methyl-3-oxo-undecanoyl-ACP <=> NADP + 10-methyl-3-hydroxy-undecanoyl-ACP  (cytosol)
   Genes: CP046176_1_3640 or CP046176_1_4309

64. 12-methyl-3-oxo-tridecanoyl-ACP:NADP+ oxidoreductase, EC 1.1.1.100
   H+ + NADPH + 12-methyl-3-oxo-tridecanoyl-ACP <=> NADP + 12-methyl-3-hydroxy-tridecanoyl-ACP  (cytosol)
   Genes: CP046176_1_3640 or CP046176_1_4309

65. 14-methyl-3-oxo-pentadecanoyl-ACP:NADP+ oxidoreductase, EC 1.1.1.100
   H+ + NADPH + 14-methyl-3-oxo-pentadecanoyl-ACP <=> NADP + 14-methyl-3-hydroxy-pentadecanoyl-ACP  (cytosol)
   Genes: CP046176_1_3640 or CP046176_1_4309

66. 3-Hydroxyoctodecanoyl-ACP:NADP+ oxidoreductase, EC 1.1.1.100
   H+ + NADPH + 3-Oxooctodecanoyl-ACP <=> NADP + 3-Hydroxyoctodecanoyl-ACP  (cytosol)
   Genes: CP046176_1_3640 or CP046176_1_4309

67. acyl-[acyl-carrier-protein]:NAD+ oxidoreductase, EC 1.3.1.9
   H+ + NADH + trans-2,3-Dehydroacyl-[acyl-carrier protein] => NAD + Acyl-[acyl-carrier protein]  (cytosol)
   Genes: CP046176_1_1691

68. Acyl-[acyl-carrier protein]:NADP+ oxidoreductase (A-specific), EC 1.3.1.10, 1.3.1.104, 1.3.1.39
   H+ + NADPH + trans-2,3-Dehydroacyl-[acyl-carrier protein] => NADP + Acyl-[acyl-carrier protein]  (cytosol)
   Genes: CP046176_1_1691

69. (3R)-3-Hydroxypalmitoyl-[acyl-carrier protein] hydro-lyase, EC 4.2.1.59
   R-3-hydroxypalmitoyl-acyl-carrierprotein- <=> H2O + 2-Hexadecenoyl-[acyl-carrier protein]  (cytosol)
   Genes: CP046176_1_3335

70. rxn07579, EC 1.3.1.9
   H+ + NADH + (2E)-Octadecenoyl-[acp] => NAD + Stearoyl-[acyl-carrier protein]  (cytosol)
   Genes: CP046176_1_1691

71. RXN-9548, EC 3.1.2.14
   H2O + Stearoyl-[acyl-carrier protein] => H+ + ACP + ocdca  (cytosol)

72. 3-oxoacyl-[acyl-carrier-protein] reductase (n-C12:1), EC 1.1.1.100
   H+ + NADPH + 3-oxo-cis-dodec-5-enoyl-[acyl-carrier protein] <=> NADP + (R)-3-hydroxy-cis-dodec-5-enoyl-[acyl-carrier protein]  (cytosol)
   Genes: CP046176_1_3640 or CP046176_1_4309

73. 3-hydroxyacyl-[acyl-carrier-protein] dehydratase (n-C12:1), EC 4.2.1.59
   (R)-3-hydroxy-cis-dodec-5-enoyl-[acyl-carrier protein] => H2O + trans-3-cis-5-dodecenoyl-[acyl-carrier protein]  (cytosol)
   Genes: CP046176_1_3335

74. enoyl-[acyl-carrier-protein] reductase (NADH) (n-C12:1), EC 1.3.1.9
   H+ + NADH + trans-3-cis-5-dodecenoyl-[acyl-carrier protein] <=> NAD + cis-dodec-5-enoyl-[acyl-carrier protein]  (cytosol)
   Genes: CP046176_1_1691

75. enoyl-[acyl-carrier-protein] reductase (NADPH) (n-C12:1), EC 1.3.1.10, 1.3.1.104, 1.3.1.39
   H+ + NADPH + trans-3-cis-5-dodecenoyl-[acyl-carrier protein] <=> NADP + cis-dodec-5-enoyl-[acyl-carrier protein]  (cytosol)
   Genes: CP046176_1_1691

76. 3-oxoacyl-[acyl-carrier-protein] reductase (n-C14:1), EC 1.1.1.100
   H+ + NADPH + 3-oxo-cis-myristol-7-eoyl-[acyl-carrier protein] <=> NADP + (R)-3-hydroxy-cis-myristol-7-eoyl-[acyl-carrier protein]  (cytosol)
   Genes: CP046176_1_3640 or CP046176_1_4309

77. 3-hydroxyacyl-[acyl-carrier-protein] dehydratase (n-C14:1), EC 4.2.1.59
   (R)-3-hydroxy-cis-myristol-7-eoyl-[acyl-carrier protein] => H2O + trans-3-cis-7-myristoleoyl-[acyl-carrier protein]  (cytosol)
   Genes: CP046176_1_3335

78. enoyl-[acyl-carrier-protein] reductase (NADH) (n-C14:1), EC 1.3.1.9
   H+ + NADH + trans-3-cis-7-myristoleoyl-[acyl-carrier protein] <=> NAD + Tetradecenoyl-ACP  (cytosol)
   Genes: CP046176_1_1691

79. enoyl-[acyl-carrier-protein] reductase (NADPH) (n-C14:1), EC 1.3.1.10, 1.3.1.104, 1.3.1.39
   H+ + NADPH + trans-3-cis-7-myristoleoyl-[acyl-carrier protein] <=> NADP + Tetradecenoyl-ACP  (cytosol)
   Genes: CP046176_1_1691

80. 3-oxoacyl-[acyl-carrier-protein] reductase (n-C16:1), EC 1.1.1.100
   H+ + NADPH + 3-oxo-cis-palm-9-eoyl-[acyl-carrier protein] <=> NADP + (R)-3-hydroxy-cis-palm-9-eoyl-[acyl-carrier protein]  (cytosol)
   Genes: CP046176_1_3640 or CP046176_1_4309

81. 3-hydroxyacyl-[acyl-carrier-protein] dehydratase (n-C16:1), EC 4.2.1.59
   (R)-3-hydroxy-cis-palm-9-eoyl-[acyl-carrier protein] => H2O + trans-3-cis-9-palmitoleoyl-[acyl-carrier protein]  (cytosol)
   Genes: CP046176_1_3335

82. enoyl-[acyl-carrier-protein] reductase (NADH) (n-C16:1), EC 1.3.1.9
   H+ + NADH + trans-3-cis-9-palmitoleoyl-[acyl-carrier protein] <=> NAD + Hexadecenoyl-ACP  (cytosol)
   Genes: CP046176_1_1691

83. enoyl-[acyl-carrier-protein] reductase (NADPH) (n-C16:1), EC 1.3.1.10, 1.3.1.104, 1.3.1.39
   H+ + NADPH + trans-3-cis-9-palmitoleoyl-[acyl-carrier protein] <=> NADP + Hexadecenoyl-ACP  (cytosol)
   Genes: CP046176_1_1691

84. 3-oxoacyl-[acyl-carrier-protein] reductase (n-C18:0), EC 1.1.1.100
   H+ + NADPH + 3-Oxooctadecanoyl-[acyl-carrier protein] <=> NADP + R-3-Hydroxyoctadecanoyl-acyl-carrierprotein-  (cytosol)
   Genes: CP046176_1_3640 or CP046176_1_4309

85. 3-hydroxyacyl-[acyl-carrier-protein] dehydratase (n-C18:0), EC 4.2.1.59
   R-3-Hydroxyoctadecanoyl-acyl-carrierprotein- => H2O + trans-octadec-2-enoyl-[acyl-carrier protein]  (cytosol)
   Genes: CP046176_1_3335

86. 3-oxoacyl-[acyl-carrier-protein] reductase (n-C18:1), EC 1.1.1.100
   H+ + NADPH + 3-oxo-cis-vacc-11-enoyl-[acyl-carrier protein] <=> NADP + (R)-3-hydroxy-cis-vacc-11-enoyl-[acyl-carrier protein]  (cytosol)
   Genes: CP046176_1_3640 or CP046176_1_4309

87. 3-hydroxyacyl-[acyl-carrier-protein] dehydratase (n-C18:1), EC 4.2.1.59
   (R)-3-hydroxy-cis-vacc-11-enoyl-[acyl-carrier protein] => H2O + trans-3-cis-11-vacceoyl-[acyl-carrier protein]  (cytosol)
   Genes: CP046176_1_3335

88. enoyl-[acyl-carrier-protein] reductase (NADH) (n-C18:1), EC 1.3.1.9
   H+ + NADH + trans-3-cis-11-vacceoyl-[acyl-carrier protein] <=> NAD + Octadecenoyl-ACP  (cytosol)
   Genes: CP046176_1_1691

89. enoyl-[acyl-carrier-protein] reductase (NADPH) (n-C18:1), EC 1.3.1.10, 1.3.1.104, 1.3.1.39
   H+ + NADPH + trans-3-cis-11-vacceoyl-[acyl-carrier protein] <=> NADP + Octadecenoyl-ACP  (cytosol)
   Genes: CP046176_1_1691

90. fatty-acyl-ACP hydrolase, EC 3.1.2.14
   H2O + Octadecanoyl-ACP => H+ + ACP + ocdca  (cytosol)

Subsystem: anteiso-branched-chain fatty acid biosynthesis